Inositol phosphate metabolism - Xanthomonas oryzae pv. oryzicola CFBP7342
KEGG pathway xoz00562
Organism: Xanthomonas oryzae pv. oryzicola CFBP7342 (Prokaryotes > Bacteria > other Gammaproteobacteria > Xanthomonas)
Genes are placed on KEGG's reference pathway by orthology. The organism may not use every step.
Only part of this genome's gene assignments is listed here.
Class: Metabolism > Carbohydrate metabolism

Reactions:
* 1D-myo-Inositol 3-phosphate => myo-Inositol. 1D-myo-Inositol 3-phosphate + H2O <=> myo-Inositol + Orthophosphate (R01187, EC 3.1.3.25). Catalysed by myo-inositol-1(or 4)-monophosphatase: BE73_10050.
* 1-Phosphatidyl-D-myo-inositol => Inositol 1-phosphate. 1-Phosphatidyl-D-myo-inositol + H2O <=> Inositol 1-phosphate + 1,2-Diacyl-sn-glycerol (R03332, EC 3.1.4.3). Catalysed by phospholipase C: BE73_05780, BE73_18955.
* Inositol 1-phosphate => myo-Inositol. Inositol 1-phosphate + H2O <=> myo-Inositol + Orthophosphate (R01185, EC 3.1.3.25). Catalysed by myo-inositol-1(or 4)-monophosphatase: BE73_10050.
* 3-Oxopropanoate => Acetyl-CoA. 3-Oxopropanoate + CoA + NAD+ <=> Acetyl-CoA + CO2 + NADH + H+ (R00705, EC 1.2.1.18, 1.2.1.27). Catalysed by malonate-semialdehyde dehydrogenase (acetylating) / methylmalonate-semialdehyde dehydrogenase: BE73_06820.
* 3-Oxopropanoate => Acetyl-CoA. 3-Oxopropanoate + CoA + NADP+ <=> Acetyl-CoA + CO2 + NADPH + H+ (R00706, EC 1.2.1.18). Catalysed by malonate-semialdehyde dehydrogenase (acetylating) / methylmalonate-semialdehyde dehydrogenase: BE73_06820.
* Glycerone phosphate => D-Glyceraldehyde 3-phosphate. D-Glyceraldehyde 3-phosphate <=> Glycerone phosphate (R01015, EC 5.3.1.1). Catalysed by triosephosphate isomerase (TIM): BE73_14560.
* myo-Inositol 4-phosphate => myo-Inositol. myo-Inositol 4-phosphate + H2O <=> myo-Inositol + Orthophosphate (R01186, EC 3.1.3.25). Catalysed by myo-inositol-1(or 4)-monophosphatase: BE73_10050.
* Phytic acid => D-myo-Inositol 1,2,4,5,6-pentakisphosphate. Phytic acid + H2O <=> D-myo-Inositol 1,2,4,5,6-pentakisphosphate + Orthophosphate (R03371, EC 3.1.3.8). Catalysed by 3-phytase: BE73_09115.
* Phytic acid => Inositol 1,2,3,5,6-pentakisphosphate. Phytic acid + H2O <=> Inositol 1,2,3,5,6-pentakisphosphate + Orthophosphate (R03372, EC 3.1.3.26). Catalysed by 4-phytase / acid phosphatase: BE73_19995.
